SRR9219885.asm1 (Gibbons-Lab/2021_microbiome_course_data): Citric Acid Cycle
Organism: an organism or community that the file does not name
19 reactions and 40 genes.
The model file names no subsystems; reactions are grouped by the subsystem or pathway that their identifiers have in BiGG, VMH, KEGG or MetaCyc, so a group may be only a fragment of its pathway.

1. Oxoglutarate dehydrogenase (dihydrolipoamide S-succinyltransferase), EC 2.3.1.61
   Coenzyme A + S Succinyldihydrolipoamide -> Dihydrolipoamide + Succinyl-CoA  (cytosol)
   Genes: k141_201_160

2. Succinyl-CoA synthetase (ADP-forming), EC 6.2.1.5
   ATP + Coenzyme A + Succinate <-> ADP + Phosphate + Succinyl-CoA  (cytosol)
   Genes: k141_144_4 or k141_201_158 or (k141_201_158 and k141_201_159)

3. FRD, EC 1.3.5.1
   Flavin adenine dinucleotide reduced + Fumarate -> Flavin adenine dinucleotide oxidized + Succinate  (cytosol)
   Genes: (k141_201_162 and k141_201_163) or (k141_43_45 and k141_43_46 and k141_43_48)

4. Fumarate reductase, EC 1.3.99.1
   2-Demethylmenaquinol 8 + Fumarate -> 2-Demethylmenaquinone 8 + Succinate  (cytosol)
   Genes: k141_201_163 or (k141_201_162 and k141_201_163) or (k141_201_162 and k141_201_163 and k141_201_164 and k141_201_165) or (k141_43_45 and k141_43_46 and k141_43_47 and k141_43_48)

5. Fumarase, EC 4.2.1.2
   Fumarate + H2O <-> L-Malate  (cytosol)
   Genes: k141_167_1 or k141_175_1 or k141_43_79 or k141_73_17 or k141_73_18 or (k141_43_79 and k141_73_18)

6. Malate dehydrogenase, EC 1.1.1.299, 1.1.1.37
   L-Malate + Nicotinamide adenine dinucleotide <-> H+ + Nicotinamide adenine dinucleotide - reduced + Oxaloacetate  (cytosol)
   Genes: k141_134_38 or k141_234_30

7. Citrate synthase, EC 2.3.3.1, 2.3.3.16, 2.3.3.3
   Acetyl-CoA + H2O + Oxaloacetate -> Citrate + Coenzyme A + H+  (cytosol)
   Genes: k141_201_167

8. Aconitate hydratase, EC 4.2.1.3
   Citrate <-> Isocitrate  (cytosol)
   Genes: k141_244_19 or k141_258_22 or k141_286_38 or k141_286_39

9. Aconitase (half-reaction B, Isocitrate hydro-lyase), EC 4.2.1.3
   Cis-Aconitate + H2O <-> Isocitrate  (cytosol)
   Genes: k141_201_110 or k141_244_19 or k141_258_22 or k141_286_39

10. Isocitrate dehydrogenase (NADP), EC 1.1.1.42
   Isocitrate + Nicotinamide adenine dinucleotide phosphate <-> 2-Oxoglutarate + CO2 + Nicotinamide adenine dinucleotide phosphate - reduced  (cytosol)
   Genes: k141_254_5

11. 2-Oxogluterate dehydrogenase, EC 1.2.1.52, 1.2.4.2, 1.8.1.4, 2.3.1.61
   2-Oxoglutarate + Coenzyme A + Nicotinamide adenine dinucleotide -> CO2 + Nicotinamide adenine dinucleotide - reduced + Succinyl-CoA  (cytosol)
   Genes: (k141_201_160 and k141_201_161) or (k141_244_21 and k141_2_69) or (k141_201_160 and k141_201_161 and k141_218_3) or (k141_201_160 and k141_201_161 and k141_244_21)

12. MNXR84838
   2-Oxoglutarate + Coenzyme A + 2 Oxidized ferredoxin -> CO2 + 2 Reduced ferredoxin + H+ + Succinyl-CoA  (cytosol)
   Genes: k141_201_161

13. 2 oxoglutarate decarboxylase, EC 4.1.1.71
   2-Oxoglutarate + H+ -> CO2 + Succinic semialdehyde  (cytosol)
   Genes: k141_118_80 or k141_154_3 or k141_201_161

14. Aconitase (half-reaction A, Citrate hydro-lyase), EC 4.2.1.3
   Citrate <-> Cis-Aconitate + H2O  (cytosol)
   Genes: k141_201_110 or k141_244_19 or k141_258_22 or k141_286_39

15. Citrate lyase, EC 4.1.3.6
   Citrate -> Acetate + Oxaloacetate  (cytosol)
   Genes: (k141_224_13 and k141_224_14) or (k141_224_12 and k141_224_13 and k141_224_14) or (k141_224_12 and k141_224_13 and k141_224_14 and k141_224_15)

16. Malate dehydrogenase (ubiquinone 8 as acceptor)
   L-Malate + Ubiquinone-8 -> Oxaloacetate + Ubiquinol-8  (cytosol)
   Genes: k141_118_20

17. Malate dehydrogenase (menaquinone 8 as acceptor)
   L-Malate + Menaquinone 8 -> Menaquinol 8 + Oxaloacetate  (cytosol)
   Genes: k141_118_20

18. Fumarate reductase
   Fumarate + Menaquinol 8 -> Menaquinone 8 + Succinate  (cytosol)
   Genes: k141_201_163 or (k141_201_162 and k141_201_163) or (k141_201_162 and k141_201_163 and k141_201_164 and k141_201_165) or (k141_43_45 and k141_43_46 and k141_43_47 and k141_43_48)

19. Succinate dehydrogenase, EC 1.3.5.1
   Flavin adenine dinucleotide reduced + Fumarate -> Flavin adenine dinucleotide oxidized + Succinate  (cytosol)
   Genes: k141_205_34 or k141_22_4 or k141_270_45 or (k141_201_162 and k141_201_163) or (k141_43_45 and k141_43_46 and k141_43_48) or (k141_201_162 and k141_201_163 and k141_201_164 and k141_201_165)